One subsystem of Lactobacillus plantarum strain TMW 1.25 (Tjmoutinho/Lactobacillus), a genome-scale metabolic model of Lactiplantibacillus plantarum: 7 reactions and 4 genes.
The model file names no subsystems; reactions are grouped by the subsystem or pathway that their identifiers have in BiGG, VMH, KEGG or MetaCyc, so a group may be only a fragment of its pathway.

reaction | equation | compartment | EC | gene rule | PMID
D-erythrose 4-phosphate:NAD+ oxidoreductase | H2O + NAD + D-Erythrose4-phosphate => NADH + 2 H+ + 4-Phosphoerythronate | cytosol | 1.2.1.72 | 1590_._469_._peg_._659 | -
ATP:pyridoxal 5'-phosphotransferase | ATP + Pyridoxal <=> ADP + Pyridoxal phosphate + H+ | cytosol | 2.7.1.35 | 1590_._469_._peg_._519 | -
O-Phospho-4-hydroxy-L-threonine phospho-lyase (adding water) | H2O + 4-(Phosphonooxy)-threonine => Phosphate + 4-Hydroxy-L-threonine | cytosol | 4.2.3.1 | 1590_._469_._peg_._2360 | -
ATP:pyridoxine 5'-phosphotransferase | ATP + Pyridoxol <=> ADP + H+ + Pyridoxine phosphate | cytosol | 2.7.1.-, 2.7.1.35 | 1590_._469_._peg_._519 | -
ATP:pyridoxal 5'-phosphotransferase | ATP + PM <=> ADP + H+ + Pyridoxamine phosphate | cytosol | 2.7.1.35 | 1590_._469_._peg_._519 | -
O-Phospho-4-hydroxy-L-threonine:2-oxoglutarate aminotransferase | 2-Oxoglutarate + 4-(Phosphonooxy)-threonine <=> L-Glutamate + 2-Oxo-3-hydroxy-4-phosphobutanoate | cytosol | 2.6.1.52 | 1590_._469_._peg_._181 | -
Pyridoxal 5-phosphate synthase | L-Glutamine + Glyceraldehyde3-phosphate + D-Ribulose5-phosphate => 3 H2O + Phosphate + Pyridoxal phosphate + L-Glutamate + H+ | cytosol | - | - | -

Subsystem: Vitamin B6 metabolism